Pentose phosphate pathway in Achromobacter xylosoxidans
Subsystem of Achromobacter xylosoxidans GCA_001275845.1 (cristalzucsd/Achromobacter_xylosoxidans), a genome-scale metabolic model of Achromobacter xylosoxidans. It holds 11 reactions and 11 genes.
The model file names no subsystems; reactions are grouped by the subsystem or pathway that their identifiers have in BiGG, VMH, KEGG or MetaCyc, so a group may be only a fragment of its pathway.

- Sedoheptulose 1,7-bisphosphate <=> Dihydroxyacetone phosphate + D-Erythrose 4-phosphate in the cytoplasm. Sedoheptulose 1,7-bisphosphate D-glyceraldehyde-3-phosphate-lyase (EC 4.1.2.13), encoded by G_KOQ22382__46__1 [KOQ22382.1].
- Glyceraldehyde 3-phosphate + Sedoheptulose 7-phosphate <=> D-Erythrose 4-phosphate + D-Fructose 6-phosphate in the cytoplasm. Transaldolase (EC 2.2.1.2), encoded by G_KOQ28612__46__1 [KOQ28612.1] or G_KOQ28612__46__1 [KOQ28612.1].
- D-Xylulose 5-phosphate + D-Erythrose 4-phosphate <=> Glyceraldehyde 3-phosphate + D-Fructose 6-phosphate in the cytoplasm. Transketolase (EC 2.2.1.1), encoded by (G_KOQ31309__46__1 [KOQ31309.1] and G_KOQ31308__46__1 [KOQ31308.1]) or G_KOQ24948__46__1 [KOQ24948.1].
- Alpha-D-Ribose 5-phosphate + D-Xylulose 5-phosphate <=> Glyceraldehyde 3-phosphate + Sedoheptulose 7-phosphate in the cytoplasm. Transketolase (EC 2.2.1.1), encoded by G_KOQ24948__46__1 [KOQ24948.1] or G_KOQ31308__46__1 [KOQ31308.1] or G_KOQ24948__46__1 [KOQ24948.1].
- Alpha-D-Ribose 5-phosphate <=> D-Ribulose 5-phosphate in the cytoplasm. Ribose-5-phosphate isomerase (EC 5.3.1.6), encoded by G_KOQ26037__46__1 [KOQ26037.1].
- D-Ribulose 5-phosphate <=> D-Xylulose 5-phosphate in the cytoplasm. Ribulose 5-phosphate 3-epimerase (EC 5.1.3.1), encoded by G_KOQ22691__46__1 [KOQ22691.1].
- NADP+ + D-Glucose 6-phosphate <=> H+ + 6-phospho-D-glucono-1,5-lactone + NADPH in the cytoplasm. Glucose 6-phosphate dehydrogenase (EC 1.1.1.363, 1.1.1.49), encoded by G_KOQ24744__46__1 [KOQ24744.1].
- H2O + 6-phospho-D-glucono-1,5-lactone => H+ + 6-Phospho-D-gluconate in the cytoplasm. 6-phosphogluconolactonase (EC 3.1.1.31), encoded by G_KOQ28720__46__1 [KOQ28720.1].
- 6-Phospho-D-gluconate => H2O + 2-Dehydro-3-deoxy-D-gluconate 6-phosphate in the cytoplasm. 6-phosphogluconate dehydratase (EC 4.2.1.12), encoded by G_KOQ31556__46__1 [KOQ31556.1].
- 2-Dehydro-3-deoxy-D-gluconate 6-phosphate => Glyceraldehyde 3-phosphate + Pyruvate in the cytoplasm. 2-dehydro-3-deoxy-phosphogluconate aldolase (EC 4.1.2.14, 4.1.2.55), encoded by G_KOQ27401__46__1 [KOQ27401.1].
- 6-Phospho-D-gluconate + NADP+ => D-Ribulose 5-phosphate + NADPH + CO2 in the cytoplasm. Phosphogluconate dehydrogenase (EC 1.1.1.44, 1.1.1.351), no gene assigned.